657318.4 (emmamglass/Bacterial_Pathogens_GENRE_Database): Drug metabolism - other enzymes
Organism: Agathobacter rectalis DSM 17629
8 reactions and 7 genes.
The model file names no subsystems; reactions are grouped by the subsystem or pathway that their identifiers have in BiGG, VMH, KEGG or MetaCyc, so a group may be only a fragment of its pathway.
Gene identifiers with a prefix, such as ert:EUR_31910, appear to be sequence matches in KEGG and can belong to other species.

- 5'-Deoxy-5-fluorocytidine + H2O + H+ <=> Doxifluridine + NH3 in the cytosol. 5'-deoxy-5-fluorocytidine aminohydrolase (EC 3.5.4.5), encoded by ert:EUR_31910.
- 5-FU + Ribose 1-phosphate => 5-Fluorouridine + Phosphate in the cytosol. 5-fluorouridine:phosphate alpha-D-ribosyltransferase (EC 2.4.2.3), encoded by ert:EUR_31890.
- 5-Fluorouridine + ATP <=> 5-Fluorouridine monophosphate + ADP + H+ in the cytosol. ATP:5-fluorouridine 5'-phosphotransferase (EC 2.7.1.48), encoded by ert:EUR_27700.
- 6-Methylmercaptopurine + PRPP <=> 6-Methylthioinosine-5'-monophosphate + PPi + H+ in the cytosol. 6-Methylthiopurine 5'-Monophosphate Ribonucleotide:Diphosphate Phospho-D-Ribosyltransferase (EC 2.4.2.8), encoded by ere:EUBREC_0534.
- Mercaptopurine + PRPP <=> 6-Thioinosine 5'-monophosphate + PPi + H+ in the cytosol. 6-Thioinosine 5'-Monophosphate:Diphosphate Phospho-D-Ribosyltransferase (EC 2.4.2.8), encoded by ere:EUBREC_0534.
- 6-Thioinosine 5'-monophosphate + H2O + NAD <=> 6-Thioxanthine 5'-monophosphate + NADH + H+ in the cytosol. 6-thioinosine 5'-monophosphate:NAD+ oxidoreductase (EC 1.1.1.205), encoded by ere:EUBREC_2545.
- 6-Thioxanthine 5'-monophosphate + H2O + ATP + L-Glutamine <=> 6-Thioguanosine monophosphate + PPi + AMP + L-Glutamate + 3 H+ in the cytosol. 6-Thioxanthine 5'-Monophosphate:L-Glutamine Amido-Ligase (Amp-Forming) (EC 6.3.5.2), encoded by chv:CHELV3228_0390 or ert:EUR_02310.
- Thioguanine + PRPP <=> PPi + H+ + 6-Thioguanosine monophosphate in the cytosol. 6-Thioguanosine Monophosphate:Diphosphate Phospho-D-Ribosyltransferase (EC 2.4.2.8), encoded by ere:EUBREC_0534.

Genes: ert:EUR_31910, ert:EUR_27700, chv:CHELV3228_0390, ert:EUR_02310, ere:EUBREC_2545, ert:EUR_31890, ere:EUBREC_0534